Pentose phosphate pathway in [Christensenellaceae] bacterium Phil10 (metagenomic species pangenome msp_1458)
Subsystem of Gut microbiome atlas model msp_1458, a genome-scale metabolic model of [Christensenellaceae] bacterium Phil10 (metagenomic species pangenome msp_1458). It holds 12 reactions.
The model file names no subsystems; reactions are grouped by the subsystem or pathway that their identifiers have in BiGG, VMH, KEGG or MetaCyc, so a group may be only a fragment of its pathway.

reaction | equation | compartment | EC | gene rule | PMID
ATP:D-ribose 5-phosphotransferase | ATP + D-Ribose => ADP + ribose-5-phosphate | cytosol | 2.7.1.15 | - | -
ATP:D-ribose-5-phosphate pyrophosphotransferase | ATP + ribose-5-phosphate => AMP + PRPP | cytosol | 2.7.6.1 | - | -
D-Ribose-5-phosphate ketol-isomerase | ribose-5-phosphate <=> D-Ribulose5-phosphate | cytosol | 5.3.1.6 | - | -
D-Ribulose-5-phosphate 3-epimerase | D-Ribulose5-phosphate <=> D-Xylulose5-phosphate | cytosol | 5.1.3.1 | - | -
D-Ribose 1,5-phosphomutase | Ribose 1-phosphate <=> ribose-5-phosphate | cytosol | 5.4.2.2, 5.4.2.7 | - | -
ATP:2-dehydro-3-deoxy-D-gluconate 6-phosphotransferase | ATP + 2-keto-3-deoxygluconate => ADP + 2-Keto-3-deoxy-6-phosphogluconate | cytosol | 2.7.1.45 | - | -
2-Deoxy-D-ribose 1-phosphate 1,5-phosphomutase | deoxyribose-1-phosphate <=> deoxyribose-5-phosphate | cytosol | 5.4.2.7 | - | -
2-Deoxy-D-ribose-5-phosphate acetaldehyde-lyase | deoxyribose-5-phosphate <=> Acetaldehyde + Glyceraldehyde3-phosphate | cytosol | 4.1.2.4 | - | -
Sedoheptulose-7-phosphate:D-glyceraldehyde-3-phosphate | Glyceraldehyde3-phosphate + Sedoheptulose7-phosphate => ribose-5-phosphate + D-Xylulose5-phosphate | cytosol | 2.2.1.1 | - | -
Deoxyribokinase | ADP + deoxyribose-5-phosphate <=> ATP + Thyminose | cytosol | 2.7.1.15 | - | -
glyceraldehyde ferredoxin oxidoreductase | H2O + D-Glyceraldehyde + Oxidizedferredoxin <=> H+ + Glycerate + Reducedferredoxin | cytosol | 1.2.7.5 | - | -
glycerate kinase | ATP + Glycerate => ADP + 2-Phospho-D-glycerate | cytosol | 2.7.1.31 | - | -